One subsystem of OptFlux repository model iMM904, a genome-scale metabolic model of Saccharomyces cerevisiae S288C: 6 reactions and 6 genes.

reaction | equation | compartment | EC | gene rule | PMID
fructose 1 phosphate kinase | ATP + D Fructose 1 phosphate => ADP + D Fructose 1 6 bisphosphate + H | cytosol | 2.7.1.56 | - | -
mannose 1 phosphate guanylyltransferase | GTP + H + D Mannose 1 phosphate => GDP D mannose + Diphosphate | cytosol | 2.7.7.13 | PSA1 [YDL055C] | -
phosphomannomutase | D Mannose 1 phosphate <=> D Mannose 6 phosphate | cytosol | 5.4.2.8 | SEC53 [YFL045C] | -
mannose 6 phosphate isomerase | D Mannose 6 phosphate <=> D Fructose 6 phosphate | cytosol | 5.3.1.8 | PMI40 [YER003C] | -
6 phosphofructo 2 kinase | ATP + D Fructose 6 phosphate => ADP + D Fructose 2 6 bisphosphate + H | cytosol | 2.7.1.105 | PFK26 [YIL107C] or PFK27 [YOL136C] | -
Fructose 2 6 bisphosphate 2 phosphatase | D Fructose 2 6 bisphosphate + H2O => D Fructose 6 phosphate + Phosphate | cytosol | 3.1.3.46 | FBP26 [YJL155C] | -

Genes: FBP26, PSA1, PMI40, PFK26, PFK27, SEC53

Subsystem: Fructose and Mannose Metabolism